AGORA2 Comamonas testosteroni KF 1: Aminosugar metabolism
Organism: Comamonas testosteroni KF 1
7 reactions and 7 genes.

- D-Fructose 6-phosphate + L-glutamine → D-Glucosamine 6-phosphate + L-glutamate in the cytosol. Glutamine-Fructose-6-Phosphate Transaminase (EC 2.6.1.16), encoded by CTESDRAFT_RS22585.
- N-Acetyl-D-glucosamine 1-phosphate + H+ + UTP → Diphosphate + UDP-N-acetyl-alpha-D-glucosamine(2-) in the cytosol. UDP-N-Acetylglucosamine Diphosphorylase (EC 2.7.7.23), encoded by CTESDRAFT_RS22605 and CTESDRAFT_RS22605.
- UDP-N-acetyl-alpha-D-glucosamine(2-) ⇌ UDP-N-acetyl-D-mannosamine in the cytosol. UDP-N-acetylglucosamine 2-epimerase (EC 5.1.3.14), encoded by CTESDRAFT_RS01870 or CTESDRAFT_RS21700.
- H2O + UDP-N-acetyl-alpha-D-glucosamine(2-) ⇌ N-acetyl-D-mannosamine + H+ + UDP in the cytosol. UDP-N-acetyl-D-glucosamine 2-epimerase (Hydrolysis) (EC 3.2.1.183, 5.1.3.14, 5.1.3.7), encoded by CTESDRAFT_RS21700 or CTESDRAFT_RS01870.
- UDP-N-acetyl-alpha-D-glucosamine(2-) ⇌ UDP-N-acetyl-D-galactosamine(2-) in the cytosol. UDP-N-Acetylglucosamine 4-Epimerase (EC 5.1.3.7), encoded by CTESDRAFT_RS01790.
- (R)-3-Hydroxytetradecanoyl-[acyl-carrier protein] + UDP-N-acetyl-alpha-D-glucosamine(2-) ⇌ acyl carrier protein + UDP-3-O-(3-hydroxytetradecanoyl)-N-acetylglucosamine in the cytosol. UDP-N-acetylglucosamine acyltransferase (EC 2.3.1.129), encoded by CTESDRAFT_RS07155.
- Phosphoenolpyruvate + UDP-N-acetyl-alpha-D-glucosamine(2-) ⇌ phosphate + UDP-N-acetyl-3-O-(1-carboxyvinyl)-D-glucosamine in the cytosol. UDP-N-acetylglucosamine 1-carboxyvinyltransferase (EC 2.5.1.7), encoded by CTESDRAFT_RS21785.